One subsystem of 777.26 (emmamglass/PATHGENN), a genome-scale metabolic model of Coxiella burnetii: 19 reactions and 14 genes.
The model file names no subsystems; reactions are grouped by the subsystem or pathway that their identifiers have in BiGG, VMH, KEGG or MetaCyc, so a group may be only a fragment of its pathway.
The model names genes by KEGG entries, such as cbu:CBU_0418. These are probably homologs, not this organism's own genes.

- 2-Oxoglutarate + L-Valine <-> 3-Methyl-2-oxobutanoate + L-Glutamate in the cytosol. Valine Transaminase (EC 2.6.1.42, 2.6.1.6), encoded by cbu:CBU_0418.
- L-Isoleucine + 2-Oxoglutarate <-> 3MOP + L-Glutamate in the cytosol. Isoleucine Transaminase (EC 2.6.1.42), encoded by cbu:CBU_0418.
- L-Leucine + 2-Oxoglutarate <-> 4MOP + L-Glutamate in the cytosol. BRANCHED-CHAINAMINOTRANSFERLEU-RXN (EC 2.6.1.42, 2.6.1.6, 2.6.1.67), encoded by cbu:CBU_0418.
- L-Leucine + H2O + NAD <-> 4MOP + NADH + NH3 + H+ in the cytosol. L-leucine:NAD+ oxidoreductase(deaminating) (EC 1.4.1.9), encoded by cbs:COXBURSA331_A0755.
- TPP + H+ + 4MOP <-> 3-Methyl-1-hydroxybutyl-TPP + CO2 in the cytosol. 3-methyl-2-oxobutanoate dehydrogenase, 4-Methyl-2-oxopentanoate transforming (EC 1.2.4.4), encoded by sta:STHERM_c19760 or sfc:Spiaf_2502.
- TPP + H+ + 3MOP <-> 2-Methyl-1-hydroxybutyl-TPP + CO2 in the cytosol. 3-methyl-2-oxobutanoate dehydrogenase, 3-Methyl-2-oxopentanoate transforming (EC 1.2.4.4), encoded by sta:STHERM_c19760 or sfc:Spiaf_2502.
- CoA + 3MOP + 2 Oxidizedferredoxin <-> 2-Methylbutyryl-CoA + CO2 + H+ + 2 Reducedferredoxin in the cytosol. (S)-3-Methyl-2-Oxopentanoate:Ferredoxin Oxidoreductase (Decarboxylating; Coa-2-Methylbutanoylating) (EC 1.2.7.7), no gene assigned.
- H2O + NAD + L-Valine <-> NADH + NH3 + H+ + 3-Methyl-2-oxobutanoate in the cytosol. L-Valine:NAD+ oxidoreductase(deaminating) (EC 1.4.1.-, 1.4.1.23, 1.4.1.9), encoded by cbs:COXBURSA331_A0755.
- TPP + H+ + 3-Methyl-2-oxobutanoate <-> CO2 + 2-Methyl-1-hydroxypropyl-TPP in the cytosol. 3-methyl-2-oxobutanoate dehydrogenase (EC 1.2.4.4), encoded by sta:STHERM_c19760 or sfc:Spiaf_2502.
- 2-Methyl-1-hydroxypropyl-TPP + Lipoamide <-> TPP + S-(2-Methylpropionyl)-dihydrolipoamide in the cytosol. 3-methyl-2-oxobutanoate dehydrogenase, 2-Methyl-1-hydroxypropyl-ThPP transforming (EC 1.2.4.4), encoded by sta:STHERM_c19760 or sfc:Spiaf_2502.
- Methacrylyl-CoA + H2O <-> (S)-3-Hydroxyisobutyryl-CoA in the cytosol. (S)-3-Hydroxyisobutyryl-CoA hydro-lyase (EC 4.2.1.17), encoded by tmc:LMI_2021 or cbu:CBU_0576.
- 2-methyl-3-hydroxy-butyryl-CoA <-> Tiglyl-CoA + H2O in the cytosol. Unsaturated Acyl-Coa Hydratase (EC 4.2.1.17), encoded by tmc:LMI_2021 or cbu:CBU_0576.
- Isovaleryl-CoA + FAD <-> FADH2 + Dimethylacryloyl-CoA in the cytosol. Isovaleryl-Coa Dehydrogenase (EC 1.3.8.4, 1.3.99.10, 1.3.99.3), encoded by cbu:CBU_0973.
- Dimethylacryloyl-CoA + H2O <-> 3-Hydroxyisovaleryl-CoA in the cytosol. Enoyl-Coa Hydratase, 3-Hydroxyisovaleryl-Coa Forming (EC 4.2.1.17), encoded by tmc:LMI_2021 or cbu:CBU_0576.
- ATP + H2CO3 + Dimethylacryloyl-CoA -> 3-Methylglutaconyl-CoA + ADP + Phosphate + H+ in the cytosol. Beta-Methylcrotonyl-Coa Carboxylase (EC 6.4.1.4), encoded by cbu:CBU_0977 or cbu:CBU_0975.
- HMG-CoA <-> H2O + 3-Methylglutaconyl-CoA in the cytosol. Methylglutaconyl-Coa Hydratase (EC 4.2.1.18), encoded by cbu:CBU_0976 or psl:Psta_0090.
- (2R)-3-hydroxy-2-methylpropanoate + NAD <-> (2S)-2-methyl-3-oxopropanoate + NADH + H+ in the cytosol. 3-Hydroxy-2-methylpropanoate:NAD+ oxidoreductase (EC 1.1.1.31, 1.1.1.35), encoded by cbu:CBU_0926 or cbu:CBU_0576.
- NAD + CoA + (2S)-2-methyl-3-oxopropanoate <-> NADH + CO2 + Propionyl-CoA in the cytosol. Methylmalonate-Semialdehyde Dehydrogenase (Acylating) (EC 1.2.1.27), encoded by cbu:CBU_0927.
- NAD + 2-methyl-3-hydroxy-butyryl-CoA <-> 2-Methylacetoacetyl-CoA + NADH + H+ in the cytosol. (2S,3S)-3-hydroxy-2-methylbutanoyl-CoA:NAD+ oxidoreductase (EC 1.1.1.178, 1.1.1.35), encoded by bsj:UP17_03735 or cbu:CBU_0576.

Genes: cbu:CBU_0418, tmc:LMI_2021, cbu:CBU_0576, cbs:COXBURSA331_A0755, sta:STHERM_c19760, sfc:Spiaf_2502, cbu:CBU_0973, cbu:CBU_0926, cbu:CBU_0977, cbu:CBU_0975, bsj:UP17_03735, cbu:CBU_0976, psl:Psta_0090, cbu:CBU_0927

Subsystem: Valine, leucine and isoleucine degradation